KBase model GCF_000024545.1: Glycerophospholipid metabolism
Organism: Stackebrandtia nassauensis DSM 44728
83 reactions and 21 genes.
The model file names no subsystems; reactions are grouped by the subsystem or pathway that their identifiers have in BiGG, VMH, KEGG or MetaCyc, so a group may be only a fragment of its pathway.

1. Lysophospholipase L1 (2-acylglycerophosphoethanolamine, n-C16:1) (periplasm) (rxn08807_c0), EC 3.1.1.5
   H2O + 1-Acyl-sn-glycero-3-phosphoethanolamine hexadec-9-enoyl ⇌ H+ + Glycerophosphoethanolamine + hexadecenoate  (cytosol)
   Genes: SNAS_RS21540 and SNAS_RS23875

2. Lysophospholipase L2 (2-acylglycerophosphoethanolamine, n-C12:0) (rxn08838_c0), EC 3.1.1.5
   H2O + 2-Acyl-sn-glycero-3-phosphoethanolamine dodecanoyl ⇌ H+ + Glycerophosphoethanolamine + ddca  (cytosol)
   Genes: SNAS_RS21540 and SNAS_RS23875

3. Lysophospholipase L1 (2-acylglycerophosphoethanolamine, n-C18:1) (periplasm) (rxn08809_c0), EC 3.1.1.5
   H2O + L-2-Lysophosphatidylethanolamine ⇌ H+ + Glycerophosphoethanolamine + octadecenoate  (cytosol)
   Genes: SNAS_RS21540 and SNAS_RS23875

4. Lysophospholipase L2 (2-acylglycerophosphoethanolamine, n-C16:0) (rxn08841_c0), EC 3.1.1.5
   H2O + 2-Acyl-sn-glycero-3-phosphoethanolamine (n-C16:0) ⇌ H+ + Palmitate + Glycerophosphoethanolamine  (cytosol)
   Genes: SNAS_RS21540 and SNAS_RS23875

5. Lysophospholipase L1 (2-acylglycerophosphotidate, n-C16:0) (periplasm) (rxn08799_c0), EC 3.1.1.5
   H2O + 1-hexadecanoyl-sn-glycerol 3-phosphate ⇌ 2 H+ + Glycerol-3-phosphate + Palmitate  (cytosol)
   Genes: SNAS_RS21540 and SNAS_RS23875

6. Lysophospholipase L2 (2-acylglycerophosphotidate, n-C12:0) (rxn08817_c0), EC 3.1.1.5
   H2O + 2-dodecanoyl-sn-glycerol 3-phosphate ⇌ 2 H+ + Glycerol-3-phosphate + ddca  (cytosol)
   Genes: SNAS_RS21540 and SNAS_RS23875

7. Lysophospholipase L1 (2-acylglycerophosphotidate, n-C12:0) (periplasm) (rxn08796_c0), EC 3.1.1.5
   H2O + 1-dodecanoyl-sn-glycerol 3-phosphate ⇌ H+ + Glycerol-3-phosphate + ddca  (cytosol)
   Genes: SNAS_RS21540 and SNAS_RS23875

8. Lysophospholipase L2 (2-acylglycerophosphotidate, n-C18:1) (rxn08823_c0), EC 3.1.1.5
   H2O + 2-octadec-11-enoyl-sn-glycerol 3-phosphate ⇌ 2 H+ + Glycerol-3-phosphate + octadecenoate  (cytosol)
   Genes: SNAS_RS21540 and SNAS_RS23875

9. Lysophospholipase L1 (2-acylglycerophosphotidate, n-C18:1) (periplasm) (rxn08802_c0), EC 3.1.1.5
   H2O + 1-octadec-11-enoyl-sn-glycerol 3-phosphate ⇌ 2 H+ + Glycerol-3-phosphate + octadecenoate  (cytosol)
   Genes: SNAS_RS21540 and SNAS_RS23875

10. sn-Glycerol-3-phosphate:NADP+ 2-oxidoreductase (rxn00612_c0), EC 1.1.1.94
   NADP + Glycerol-3-phosphate ⇌ NADPH + H+ + Glycerone-phosphate  (cytosol)
   Genes: SNAS_RS24660

11. sn-Glycerol-3-phosphate:NAD+ 2-oxidoreductase (rxn00611_c0), EC 1.1.1.8, 1.1.1.94
   NAD + Glycerol-3-phosphate ⇌ NADH + H+ + Glycerone-phosphate  (cytosol)
   Genes: SNAS_RS24660

12. Phosphatidylglycerol synthase (n-C16:0) (rxn09111_c0), EC 2.7.8.5
   Glycerol-3-phosphate + CDP-1,2-dihexadecanoylglycerol ⇌ CMP + Phosphatidylglycerophosphate dihexadecanoyl  (cytosol)
   Genes: SNAS_RS11855 and SNAS_RS18460 and SNAS_RS21020

13. Phosphatidylglycerol synthase (n-C18:1) (rxn09114_c0), EC 2.7.8.5
   Glycerol-3-phosphate + CDP-1,2-dioctadec-11-enoylglycerol ⇌ CMP + Phosphatidylglycerophosphate dioctadec-11-enoyl  (cytosol)
   Genes: SNAS_RS11855 and SNAS_RS18460 and SNAS_RS21020

14. Lysophospholipase L2 (2-acylglycerophosphotidate, n-C18:0) (rxn08822_c0), EC 3.1.1.5
   H2O + 2-octadecanoyl-sn-glycerol 3-phosphate ⇌ 2 H+ + Glycerol-3-phosphate + ocdca  (cytosol)
   Genes: SNAS_RS21540 and SNAS_RS23875

15. Lysophospholipase L1 (2-acylglycerophosphotidate, n-C18:0) (periplasm) (rxn08801_c0), EC 3.1.1.5
   H2O + 1-octadecanoyl-sn-glycerol 3-phosphate ⇌ H+ + Glycerol-3-phosphate + ocdca  (cytosol)
   Genes: SNAS_RS21540 and SNAS_RS23875

16. Lysophospholipase L2 (2-acylglycerophosphotidate, n-C16:1) (rxn08821_c0), EC 3.1.1.5
   H2O + 2-hexadec-9-enoyl-sn-glycerol 3-phosphate ⇌ 2 H+ + Glycerol-3-phosphate + hexadecenoate  (cytosol)
   Genes: SNAS_RS21540 and SNAS_RS23875

17. Phosphatidylglycerol synthase (n-C18:0) (rxn09113_c0), EC 2.7.8.5
   Glycerol-3-phosphate + CDP-1,2-dioctadecanoylglycerol ⇌ CMP + Phosphatidylglycerophosphate dioctadecanoyl  (cytosol)
   Genes: SNAS_RS11855 and SNAS_RS18460 and SNAS_RS21020

18. phosphatidylglycerol phosphate phosphatase (n-C18:0) (rxn09106_c0), EC 3.1.3.27
   H2O + Phosphatidylglycerophosphate dioctadecanoyl → Phosphate + H+ + Phosphatidylglycerol dioctadecanoyl  (cytosol)

19. Lysophospholipase L2 (2-acylglycerophosphotidate, n-C16:0) (rxn08820_c0), EC 3.1.1.5
   H2O + 2-hexadecanoyl-sn-glycerol 3-phosphate ⇌ 2 H+ + Glycerol-3-phosphate + Palmitate  (cytosol)
   Genes: SNAS_RS21540 and SNAS_RS23875

20. Phosphatidylglycerol synthase (n-C14:1) (rxn09110_c0), EC 2.7.8.5
   Glycerol-3-phosphate + CDP-1,2-ditetradec-7-enoylglycerol ⇌ CMP + Phosphatidylglycerophosphate ditetradec-7-enoyl  (cytosol)
   Genes: SNAS_RS21020 and SNAS_RS18460 and SNAS_RS11855

21. Lysophospholipase L2 (2-acylglycerophosphotidate, n-C14:0) (rxn08818_c0), EC 3.1.1.5
   H2O + 2-tetradecanoyl-sn-glycerol 3-phosphate ⇌ 2 H+ + Glycerol-3-phosphate + Myristic acid  (cytosol)
   Genes: SNAS_RS21540 and SNAS_RS23875

22. Phosphatidylglycerol synthase (n-C14:0) (rxn09109_c0), EC 2.7.8.5
   Glycerol-3-phosphate + CDP-1,2-ditetradecanoylglycerol ⇌ CMP + Phosphatidylglycerophosphate ditetradecanoyl  (cytosol)
   Genes: SNAS_RS11855 and SNAS_RS18460 and SNAS_RS21020

23. Lysophospholipase L1 (2-acylglycerophosphotidate, n-C16:1) (periplasm) (rxn08800_c0), EC 3.1.1.5
   H2O + 1-hexadec-9-enoyl-sn-glycerol 3-phosphate ⇌ 2 H+ + Glycerol-3-phosphate + hexadecenoate  (cytosol)
   Genes: SNAS_RS21540 and SNAS_RS23875

24. Lysophospholipase L1 (2-acylglycerophosphotidate, n-C14:0) (periplasm) (rxn08797_c0), EC 3.1.1.5
   H2O + 1-tetradecanoyl-sn-glycerol 3-phosphate ⇌ H+ + Glycerol-3-phosphate + Myristic acid  (cytosol)
   Genes: SNAS_RS21540 and SNAS_RS23875

25. Phosphatidylglycerol synthase (n-C12:0) (rxn09108_c0), EC 2.7.8.5
   Glycerol-3-phosphate + CDP-1,2-didodecanoylglycerol ⇌ CMP + Phosphatidylglycerophosphate didodecanoyl  (cytosol)
   Genes: SNAS_RS11855 and SNAS_RS18460 and SNAS_RS21020

26. Phosphatidylglycerol synthase (n-C16:1) (rxn09112_c0), EC 2.7.8.5
   Glycerol-3-phosphate + CDP-1,2-dihexadec-9-enoylglycerol ⇌ CMP + Phosphatidylglycerophosphate dihexadec-9-enoyl  (cytosol)
   Genes: SNAS_RS11855 and SNAS_RS18460 and SNAS_RS21020

27. Lysophospholipase L2 (2-acylglycerophosphoethanolamine, n-C14:0) (rxn08839_c0), EC 3.1.1.5
   H2O + 2-Acyl-sn-glycero-3-phosphoethanolamine tetradecanoyl ⇌ H+ + Glycerophosphoethanolamine + Myristic acid  (cytosol)
   Genes: SNAS_RS21540 and SNAS_RS23875

28. Lysophospholipase L2 (2-acylglycerophosphoethanolamine, n-C18:1) (rxn08844_c0), EC 3.1.1.5
   H2O + 2-Acyl-sn-glycero-3-phosphoethanolamine octadec-11-enoyl ⇌ H+ + Glycerophosphoethanolamine + octadecenoate  (cytosol)
   Genes: SNAS_RS21540 and SNAS_RS23875

29. Lysophospholipase L2 (2-acylglycerophosphoethanolamine, n-C18:0) (rxn08843_c0), EC 3.1.1.5
   H2O + 2-Acyl-sn-glycero-3-phosphoethanolamine (n-C18:0) ⇌ H+ + Glycerophosphoethanolamine + ocdca  (cytosol)
   Genes: SNAS_RS21540 and SNAS_RS23875

30. Lysophospholipase L1 (2-acylglycerophosphoethanolamine, n-C14:0) (periplasm) (rxn08804_c0), EC 3.1.1.5
   H2O + 1-Acyl-sn-glycero-3-phosphoethanolamine tetradecanoyl ⇌ H+ + Glycerophosphoethanolamine + Myristic acid  (cytosol)
   Genes: SNAS_RS21540 and SNAS_RS23875

31. Lysophospholipase L1 (2-acylglycerophosphoethanolamine, n-C12:0) (periplasm) (rxn08803_c0), EC 3.1.1.5
   H2O + 1-Acyl-sn-glycero-3-phosphoethanolamine dodecanoyl ⇌ H+ + Glycerophosphoethanolamine + ddca  (cytosol)
   Genes: SNAS_RS21540 and SNAS_RS23875

32. sn-Glycero-3-phosphoethanolamine glycerophosphohydrolase (rxn01073_c0), EC 3.1.4.2, 3.1.4.46
   H2O + Glycerophosphoethanolamine → H+ + Glycerol-3-phosphate + Aminoethanol  (cytosol)
   Genes: SNAS_RS12075 and SNAS_RS29945 and SNAS_RS04235 and SNAS_RS01125 and SNAS_RS14650 and SNAS_RS31990 and SNAS_RS21580

33. Lysophospholipase L1 (2-acylglycerophosphoethanolamine, n-C16:0) (periplasm) (rxn08806_c0), EC 3.1.1.5
   H2O + 1-Acyl-sn-glycero-3-phosphoethanolamine hexadecanoyl ⇌ H+ + Palmitate + Glycerophosphoethanolamine  (cytosol)
   Genes: SNAS_RS21540 and SNAS_RS23875

34. Lysophospholipase L1 (2-acylglycerophosphoglycerol, n-C16:0) (periplasm) (rxn08813_c0), EC 3.1.1.5
   H2O + 1-Acyl-sn-glycero-3-phosphoglycerol hexadecanoyl ⇌ H+ + Palmitate + Glycerophosphoglycerol  (cytosol)
   Genes: SNAS_RS21540 and SNAS_RS23875

35. Lysophospholipase L2 (2-acylglycerophosphoglycerol, n-C16:0) (rxn08848_c0), EC 3.1.1.5
   H2O + 2-Acyl-sn-glycero-3-phosphoglycerol hexadecanoyl ⇌ H+ + Palmitate + Glycerophosphoglycerol  (cytosol)
   Genes: SNAS_RS21540 and SNAS_RS23875

36. Glycerophosphodiester phosphodiesterase (Glycerophosphoglycerol) (rxn08669_c0), EC 3.1.4.46
   H2O + Glycerophosphoglycerol → H+ + Glycerol-3-phosphate + Glycerol  (cytosol)
   Genes: SNAS_RS12075 and SNAS_RS29945 and SNAS_RS04235 and SNAS_RS01125 and SNAS_RS14650 and SNAS_RS31990 and SNAS_RS21580

37. Lysophospholipase L1 (2-acylglycerophosphoglycerol, n-C16:1) (periplasm) (rxn08814_c0), EC 3.1.1.5
   H2O + 1-Acyl-sn-glycero-3-phosphoglycerol hexadec-9-enoyl ⇌ H+ + Glycerophosphoglycerol + hexadecenoate  (cytosol)
   Genes: SNAS_RS21540 and SNAS_RS23875

38. Lysophospholipase L2 (2-acylglycerophosphoglycerol, n-C12:0) (rxn08845_c0), EC 3.1.1.5
   H2O + 2-Acyl-sn-glycero-3-phosphoglycerol dodecanoyl ⇌ H+ + ddca + Glycerophosphoglycerol  (cytosol)
   Genes: SNAS_RS21540 and SNAS_RS23875

39. Lysophospholipase L1 (2-acylglycerophosphoglycerol, n-C12:0) (periplasm) (rxn08810_c0), EC 3.1.1.5
   H2O + 1-Acyl-sn-glycero-3-phosphoglycerol dodecanoyl ⇌ H+ + ddca + Glycerophosphoglycerol  (cytosol)
   Genes: SNAS_RS21540 and SNAS_RS23875

40. Lysophospholipase L1 (2-acylglycerophosphoglycerol, n-C18:0) (periplasm) (rxn08815_c0), EC 3.1.1.5
   H2O + 1-Acyl-sn-glycero-3-phosphoglycerol octadecanoyl ⇌ H+ + ocdca + Glycerophosphoglycerol  (cytosol)
   Genes: SNAS_RS21540 and SNAS_RS23875

41. Lysophospholipase L2 (2-acylglycerophosphoglycerol, n-C18:0) (rxn08850_c0), EC 3.1.1.5
   H2O + 2-Acyl-sn-glycero-3-phosphoglycerol octadecanoyl ⇌ H+ + ocdca + Glycerophosphoglycerol  (cytosol)
   Genes: SNAS_RS21540 and SNAS_RS23875

42. Lysophospholipase L1 (2-acylglycerophosphoglycerol, n-C14:1) (periplasm) (rxn08812_c0), EC 3.1.1.5
   H2O + 1-Acyl-sn-glycero-3-phosphoglycerol tetradec-7-enoyl ⇌ H+ + Glycerophosphoglycerol + tetradecenoate  (cytosol)
   Genes: SNAS_RS21540 and SNAS_RS23875

43. Lysophospholipase L2 (2-acylglycerophosphoglycerol, n-C14:0) (rxn08846_c0), EC 3.1.1.5
   H2O + 2-Acyl-sn-glycero-3-phosphoglycerol tetradecanoyl ⇌ H+ + Glycerophosphoglycerol + Myristic acid  (cytosol)
   Genes: SNAS_RS21540 and SNAS_RS23875

44. Lysophospholipase L2 (2-acylglycerophosphoglycerol, n-C18:1) (rxn08851_c0), EC 3.1.1.5
   H2O + 2-Acyl-sn-glycero-3-phosphoglycerol octadec-11-enoyl ⇌ H+ + Glycerophosphoglycerol + octadecenoate  (cytosol)
   Genes: SNAS_RS21540 and SNAS_RS23875

45. Lysophospholipase L1 (2-acylglycerophosphoglycerol, n-C14:0) (periplasm) (rxn08811_c0), EC 3.1.1.5
   H2O + 1-Acyl-sn-glycero-3-phosphoglycerol tetradecanoyl ⇌ H+ + Glycerophosphoglycerol + Myristic acid  (cytosol)
   Genes: SNAS_RS21540 and SNAS_RS23875

46. Lysophospholipase L1 (2-acylglycerophosphoglycerol, n-C18:1) (periplasm) (rxn08816_c0), EC 3.1.1.5
   H2O + 1-Acyl-sn-glycero-3-phosphoglycerol octadec-11-enoyl ⇌ H+ + Glycerophosphoglycerol + octadecenoate  (cytosol)
   Genes: SNAS_RS21540 and SNAS_RS23875

47. Lysophospholipase L2 (2-acylglycerophosphoglycerol, n-C16:1) (rxn08849_c0), EC 3.1.1.5
   H2O + 2-Acyl-sn-glycero-3-phosphoglycerol hexadec-9-enoyl ⇌ H+ + Glycerophosphoglycerol + hexadecenoate  (cytosol)
   Genes: SNAS_RS21540 and SNAS_RS23875

48. Lysophospholipase L2 (2-acylglycerophosphoethanolamine, n-C16:1) (rxn08842_c0), EC 3.1.1.5
   H2O + 2-Acyl-sn-glycero-3-phosphoethanolamine hexadec-9-enoyl ⇌ H+ + Glycerophosphoethanolamine + hexadecenoate  (cytosol)
   Genes: SNAS_RS21540 and SNAS_RS23875

49. Lysophospholipase L1 (2-acylglycerophosphoethanolamine, n-C14:1) (periplasm) (rxn08805_c0), EC 3.1.1.5
   H2O + 1-Acyl-sn-glycero-3-phosphoethanolamine tetradec-7-enoyl ⇌ H+ + Glycerophosphoethanolamine + tetradecenoate  (cytosol)
   Genes: SNAS_RS21540 and SNAS_RS23875

50. 1-tetradecanoyl-sn-glycerol 3-phosphate O-acyltransferase (n-C14:0) (rxn08084_c0), EC 2.3.1.51
   H+ + Myristoyl-ACP + 1-tetradecanoyl-sn-glycerol 3-phosphate → ACP + 1,2-ditetradecanoyl-sn-glycerol 3-phosphate  (cytosol)
   Genes: SNAS_RS11370 and SNAS_RS24410 and SNAS_RS24665 and SNAS_RS31560 and SNAS_RS03680

51. CDP-diacylglycerol synthetase (n-C14:0) (rxn08307_c0), EC 2.7.7.41
   CTP + 1,2-ditetradecanoyl-sn-glycerol 3-phosphate ⇌ PPi + H+ + CDP-1,2-ditetradecanoylglycerol  (cytosol)
   Genes: SNAS_RS10860

52. Phosphatidylserine syntase (n-C14:0) (rxn09206_c0), EC 2.7.8.8
   L-Serine + CDP-1,2-ditetradecanoylglycerol → CMP + 2 H+ + phosphatidylserine ditetradecanoyl  (cytosol)
   Genes: SNAS_RS05425

53. Phosphatidylserine decarboxylase (n-C14:0) (rxn09198_c0), EC 4.1.1.65
   2 H+ + phosphatidylserine ditetradecanoyl ⇌ CO2 + phosphatidylethanolamine ditetradecanoyl  (cytosol)
   Genes: SNAS_RS31235

54. 1-tetradecanoyl-sn-glycerol 3-phosphate O-acyltransferase (n-C12:0) (rxn08083_c0), EC 2.3.1.51
   H+ + Dodecanoyl-ACP + 1-dodecanoyl-sn-glycerol 3-phosphate → ACP + 1,2-didodecanoyl-sn-glycerol 3-phosphate  (cytosol)
   Genes: SNAS_RS11370 and SNAS_RS24410 and SNAS_RS24665 and SNAS_RS31560 and SNAS_RS03680

55. CDP-diacylglycerol synthetase (n-C12:0) (rxn08306_c0), EC 2.7.7.41
   CTP + 1,2-didodecanoyl-sn-glycerol 3-phosphate ⇌ PPi + H+ + CDP-1,2-didodecanoylglycerol  (cytosol)
   Genes: SNAS_RS10860

56. Phosphatidylserine syntase (n-C12:0) (rxn09205_c0), EC 2.7.8.8
   L-Serine + CDP-1,2-didodecanoylglycerol → CMP + 2 H+ + phosphatidylserine didodecanoyl  (cytosol)
   Genes: SNAS_RS05425

57. Phosphatidylserine decarboxylase (n-C12:0) (rxn09197_c0), EC 4.1.1.65
   2 H+ + phosphatidylserine didodecanoyl ⇌ CO2 + phosphatidylethanolamine didodecanoyl  (cytosol)
   Genes: SNAS_RS31235

58. sn-Glycero-3-phosphocholine glycerophosphohydrolase (rxn00758_c0), EC 3.1.4.2, 3.1.4.46
   H2O + Glycerophosphocholine → H+ + Glycerol-3-phosphate + Choline  (cytosol)
   Genes: SNAS_RS12075 and SNAS_RS29945 and SNAS_RS04235 and SNAS_RS01125 and SNAS_RS14650 and SNAS_RS31990 and SNAS_RS21580

59. 1-hexadecanoyl-sn-glycerol 3-phosphate O-acyltransferase (n-C16:0) (rxn08086_c0), EC 2.3.1.51
   H+ + Palmitoyl-ACP + 1-hexadecanoyl-sn-glycerol 3-phosphate → ACP + 1,2-dihexadecanoyl-sn-glycerol 3-phosphate  (cytosol)
   Genes: SNAS_RS11370 and SNAS_RS24410 and SNAS_RS24665 and SNAS_RS31560 and SNAS_RS03680

60. CDP-diacylglycerol synthetase (n-C16:0) (rxn08309_c0), EC 2.7.7.41
   CTP + 1,2-dihexadecanoyl-sn-glycerol 3-phosphate ⇌ PPi + H+ + CDP-1,2-dihexadecanoylglycerol  (cytosol)
   Genes: SNAS_RS10860

61. Phosphatidylserine syntase (n-C16:0) (rxn09208_c0), EC 2.7.8.8
   L-Serine + CDP-1,2-dihexadecanoylglycerol → CMP + 2 H+ + phosphatidylserine dihexadecanoyl  (cytosol)
   Genes: SNAS_RS05425

62. Phosphatidylserine decarboxylase (n-C16:0) (rxn09200_c0), EC 4.1.1.65
   2 H+ + phosphatidylserine dihexadecanoyl ⇌ CO2 + phosphatidylethanolamine dihexadecanoyl  (cytosol)
   Genes: SNAS_RS31235

63. Lysophospholipase L1 (2-acylglycerophosphotidate, n-C14:1) (periplasm) (rxn08798_c0), EC 3.1.1.5
   H2O + 1-tetradec-7-enoyl-sn-glycerol 3-phosphate → 2 H+ + Glycerol-3-phosphate + tetradecenoate  (cytosol)
   Genes: SNAS_RS21540 and SNAS_RS23875

64. 1-tetradec-7-enoyl-sn-glycerol 3-phosphate O-acyltransferase (n-C14:1) (rxn08085_c0), EC 2.3.1.51
   H+ + Tetradecenoyl-ACP + 1-tetradec-7-enoyl-sn-glycerol 3-phosphate → ACP + 1,2-ditetradec-7-enoyl-sn-glycerol 3-phosphate  (cytosol)
   Genes: SNAS_RS11370 and SNAS_RS24410 and SNAS_RS24665 and SNAS_RS31560 and SNAS_RS03680

65. CDP-diacylglycerol synthetase (n-C14:1) (rxn08308_c0), EC 2.7.7.41
   CTP + 1,2-ditetradec-7-enoyl-sn-glycerol 3-phosphate ⇌ PPi + H+ + CDP-1,2-ditetradec-7-enoylglycerol  (cytosol)
   Genes: SNAS_RS10860

66. Phosphatidylserine syntase (n-C14:1) (rxn09207_c0), EC 2.7.8.8
   L-Serine + CDP-1,2-ditetradec-7-enoylglycerol → CMP + 2 H+ + phosphatidylserine ditetradec-7-enoyl  (cytosol)
   Genes: SNAS_RS05425

67. Phosphatidylserine decarboxylase (n-C14:1) (rxn09199_c0), EC 4.1.1.65
   2 H+ + phosphatidylserine ditetradec-7-enoyl ⇌ CO2 + phosphatidylethanolamine ditetradec-7-enoyl  (cytosol)
   Genes: SNAS_RS31235

68. Lysophospholipase L2 (2-acylglycerophosphoglycerol, n-C14:1) (rxn08847_c0), EC 3.1.1.5
   H2O + 2-Acyl-sn-glycero-3-phosphoglycerol tetradec-7-enoyl → H+ + Glycerophosphoglycerol + tetradecenoate  (cytosol)
   Genes: SNAS_RS21540 and SNAS_RS23875

69. 1-octadec-7-enoyl-sn-glycerol 3-phosphate O-acyltransferase (n-C18:1) (rxn08089_c0), EC 2.3.1.51
   H+ + Octadecenoyl-ACP + 1-octadec-11-enoyl-sn-glycerol 3-phosphate → ACP + 1,2-dioctadec-11-enoyl-sn-glycerol 3-phosphate  (cytosol)
   Genes: SNAS_RS11370 and SNAS_RS24410 and SNAS_RS31560 and SNAS_RS24665 and SNAS_RS03680

70. CDP-diacylglycerol synthetase (n-C18:1) (rxn08312_c0), EC 2.7.7.41
   CTP + 1,2-dioctadec-11-enoyl-sn-glycerol 3-phosphate ⇌ PPi + H+ + CDP-1,2-dioctadec-11-enoylglycerol  (cytosol)
   Genes: SNAS_RS10860

71. Phosphatidylserine syntase (n-C18:1) (rxn09211_c0), EC 2.7.8.8
   L-Serine + CDP-1,2-dioctadec-11-enoylglycerol → CMP + 2 H+ + phosphatidylserine dioctadec-11-enoyl  (cytosol)
   Genes: SNAS_RS05425

72. Phosphatidylserine decarboxylase (n-C18:1) (rxn09203_c0), EC 4.1.1.65
   2 H+ + phosphatidylserine dioctadec-11-enoyl ⇌ CO2 + phosphatidylethanolamine dioctadec-11-enoyl  (cytosol)
   Genes: SNAS_RS31235

73. Lysophospholipase L2 (2-acylglycerophosphoethanolamine, n-C14:1) (rxn08840_c0), EC 3.1.1.5
   H2O + 2-Acyl-sn-glycero-3-phosphoethanolamine tetradec-7-enoyl → H+ + Glycerophosphoethanolamine + tetradecenoate  (cytosol)
   Genes: SNAS_RS21540 and SNAS_RS23875

74. 1-octadecanoyl-sn-glycerol 3-phosphate O-acyltransferase (n-C18:0) (rxn08088_c0), EC 2.3.1.51
   2 H+ + Octadecanoyl-ACP + 1-octadecanoyl-sn-glycerol 3-phosphate → ACP + 1,2-dioctadecanoyl-sn-glycerol 3-phosphate  (cytosol)
   Genes: SNAS_RS11370 and SNAS_RS24410 and SNAS_RS24665 and SNAS_RS31560 and SNAS_RS03680

75. CDP-diacylglycerol synthetase (n-C18:0) (rxn08311_c0), EC 2.7.7.41
   CTP + 1,2-dioctadecanoyl-sn-glycerol 3-phosphate ⇌ PPi + H+ + CDP-1,2-dioctadecanoylglycerol  (cytosol)
   Genes: SNAS_RS10860

76. Phosphatidylserine syntase (n-C18:0) (rxn09210_c0), EC 2.7.8.8
   L-Serine + CDP-1,2-dioctadecanoylglycerol → CMP + 2 H+ + phosphatidylserine dioctadecanoyl  (cytosol)
   Genes: SNAS_RS05425

77. Phosphatidylserine decarboxylase (n-C18:0) (rxn09202_c0), EC 4.1.1.65
   2 H+ + phosphatidylserine dioctadecanoyl ⇌ CO2 + phosphatidylethanolamine dioctadecanoyl  (cytosol)
   Genes: SNAS_RS31235

78. 1-hexadec-7-enoyl-sn-glycerol 3-phosphate O-acyltransferase (n-C16:1) (rxn08087_c0), EC 2.3.1.51
   H+ + Hexadecenoyl-ACP + 1-hexadec-9-enoyl-sn-glycerol 3-phosphate → ACP + 1,2-dihexadec-9-enoyl-sn-glycerol 3-phosphate  (cytosol)
   Genes: SNAS_RS11370 and SNAS_RS24410 and SNAS_RS31560 and SNAS_RS24665 and SNAS_RS03680

79. CDP-diacylglycerol synthetase (n-C16:1) (rxn08310_c0), EC 2.7.7.41
   CTP + 1,2-dihexadec-9-enoyl-sn-glycerol 3-phosphate ⇌ PPi + H+ + CDP-1,2-dihexadec-9-enoylglycerol  (cytosol)
   Genes: SNAS_RS10860

80. Phosphatidylserine syntase (n-C16:1) (rxn09209_c0), EC 2.7.8.8
   L-Serine + CDP-1,2-dihexadec-9-enoylglycerol → CMP + 2 H+ + phosphatidylserine dihexadec-9-enoyl  (cytosol)
   Genes: SNAS_RS05425

81. Phosphatidylserine decarboxylase (n-C16:1) (rxn09201_c0), EC 4.1.1.65
   2 H+ + phosphatidylserine dihexadec-9-enoyl ⇌ CO2 + phosphatidylethanolamine dihexadec-9enoyl  (cytosol)
   Genes: SNAS_RS31235

82. Lysophospholipase L1 (2-acylglycerophosphoethanolamine, n-C18:0) (periplasm) (rxn08808_c0), EC 3.1.1.5
   H2O + H+ + L-2-Lysophosphatidylethanolamine → Glycerophosphoethanolamine + ocdca  (cytosol)
   Genes: SNAS_RS21540 and SNAS_RS23875

83. Lysophospholipase L2 (2-acylglycerophosphotidate, n-C14:1) (rxn08819_c0), EC 3.1.1.5
   H2O + 2-tetradec-7-enoyl-sn-glycerol 3-phosphate → 2 H+ + Glycerol-3-phosphate + tetradecenoate  (cytosol)
   Genes: SNAS_RS21540 and SNAS_RS23875

Genes: SNAS_RS21540, SNAS_RS23875, SNAS_RS11370, SNAS_RS24410, SNAS_RS24665, SNAS_RS31560, SNAS_RS03680, SNAS_RS10860, SNAS_RS05425, SNAS_RS12075, SNAS_RS29945, SNAS_RS04235, SNAS_RS01125, SNAS_RS14650, SNAS_RS31990, SNAS_RS21580, SNAS_RS31235, SNAS_RS24660, SNAS_RS11855, SNAS_RS18460, SNAS_RS21020